output (mishakula-group/BioEMMA_article): PWY-6151-GS
Organism: an organism or community that the file does not name
10 reactions and 5 genes.

1. S-Adenosyl-L-homocysteine homocysteinylribohydrolase (rxn00143_c0), EC 3.2.2.9
   H2O + S-Adenosyl-homocysteine <-> Adenine + S-Ribosylhomocysteine  (cytosol)
   Genes: BJKHBEAE_01650

2. Methylthioadenosine methylthioribohydrolase (rxn01021_c0), EC 3.2.2.9
   H2O + 5-Methylthioadenosine <-> Adenine + 5-Methylthio-D-ribose  (cytosol)
   Genes: BJKHBEAE_01650

3. 5'-deoxyadenosine nuclosidase (rxn08013_c0), EC 3.2.2.9
   H2O + 5'-Deoxyadenosine <-> Adenine + 5'-deoxyribose  (cytosol)
   Genes: BJKHBEAE_01650

4. 5'-deoxyadenosine nuclosidase (rxn13649_c0), EC 3.2.2.9
   H2O + 5'-Deoxyadenosine <-> Adenine + 5-Deoxy-D-ribose  (cytosol)
   Genes: BJKHBEAE_01650

5. S-(5-deoxy-D-ribos-5-yl)-L-homocysteine homocysteine-lyase (rxn00955_c0), EC 4.4.1.21
   H2O + S-Ribosylhomocysteine <-> Homocysteine + D-Ribose  (cytosol)
   Genes: BJKHBEAE_00741

6. 5-Methyltetrahydropteroyltri-L-glutamate:L-homocysteine S-methyltransferase (rxn03052_c0), EC 2.1.1.14
   Homocysteine + 5-Methyltetrahydropteroyltri-L-glutamate -> L-Methionine + Tetrahydropteroyltri-L-glutamate  (cytosol)
   Genes: BJKHBEAE_03104

7. ATP:L-methionine S-adenosyltransferase (rxn00126_c0), EC 2.5.1.6
   H2O + ATP + L-Methionine -> PPi + Phosphate + H+ + S-Adenosyl-L-methionine  (cytosol)
   Genes: BJKHBEAE_02400

8. 5-methyltetrahydropteroyltri-L-glutamate:L-selenohomocysteine Se-methyltransferase (rxn16206_c0), EC 2.1.1.13
   5-Methyltetrahydropteroyltri-L-glutamate + Selenohomocysteine <-> Tetrahydropteroyltri-L-glutamate + Selenomethionine  (cytosol)
   Genes: BJKHBEAE_01701 or BJKHBEAE_03104

9. ATP:L-selenomethione S-adenosyltransferase (rxn03264_c0), EC 2.5.1.6
   H2O + ATP + Selenomethionine -> PPi + Phosphate + H+ + Se-Adenosylselenomethionine  (cytosol)
   Genes: BJKHBEAE_02400

10. S-ribosylhomocysteine lyase (rxn05958_c0), EC 4.4.1.21
   S-Ribosylhomocysteine <-> Homocysteine + 4-5-dihydroxy-2-3-pentanedione  (cytosol)
   Genes: BJKHBEAE_00741

Genes: BJKHBEAE_02400, BJKHBEAE_01650, BJKHBEAE_00741, BJKHBEAE_03104, BJKHBEAE_01701